Pyruvate metabolism in Salmonella enterica subsp enterica serovar Newport str CVM 21550
Subsystem of AGORA2 Salmonella enterica subsp enterica serovar Newport str CVM 21550, a genome-scale metabolic model of Salmonella enterica subsp enterica serovar Newport str CVM 21550, version 2.01. It holds 34 reactions and 65 genes.

reaction | equation | compartment | EC | gene rule | PMID
S-(2-Hydroxyacyl)glutathione hydrolase | H2O + S-(2-Hydroxyacyl)glutathione ⇌ 2-Hydroxy carboxylate + Reduced glutathione | cytosol | - | WP_000286124.1 | -
Lactoylglutathione Lyase | Reduced glutathione + methylglyoxal → (R)-S-lactoylglutathionate(1-) | cytosol | 4.4.1.5 | WP_001237787.1 or SEEN550_RS12230 | -
Hydroxyacylglutathione Hydrolase | H2O + (R)-S-lactoylglutathionate(1-) → Reduced glutathione + H+ + D-lactate | cytosol | 3.1.2.6 | (SEEN550_RS18655 or WP_001052773.1) or WP_000286124.1 | -
D-Lactate dehydrogenase irreversible | 2 Ferricytochrome c + D-lactate → 2 Ferrocytochrome C + 2 H+ + Pyruvate | cytosol | 1.1.2.4, 1.1.2.5 | SEEN550_RS11105 or SEEN550_RS08190 or WP_000095234.1 | -
2-aceto-2-hydroxybutanoate synthase | 2-Oxobutanoate + H+ + Pyruvate → (S)-2-Aceto-2-hydroxybutanoate + CO2 | cytosol | 2.2.1.6 | WP_000168439.1 | -
acetylenedicarboxylate carboxy-lyase (pyruvate-forming) | Acetylenedicarboxylate + H2O + H+ ⇌ CO2 + Pyruvate | cytosol | - | WP_001173251.1 | -
D-Lactate Dehydrogenase | D-lactate + NAD+ ⇌ H+ + NADH + Pyruvate | cytosol | 1.1.1.28 | (SEEN550_RS08190 or WP_000095234.1 or SEEN550_RS11105) or (WP_000095234.1 or SEEN550_RS08190 or SEEN550_RS11105) | -
pyruvate formate lyase | CoA + Pyruvate → Acetyl-CoA + Formate | cytosol | 2.3.1.54 | (SEEN550_RS15055 or SEEN550_RS22600 or SEEN550_RS15560 or SEEN550_RS02215) or (SEEN550_RS15555 or SEEN550_RS15070 or SEEN550_RS22595) | -
acetaldehyde dehydrogenase (acetylating) | Acetaldehyde + CoA + NAD+ ⇌ Acetyl-CoA + H+ + NADH | cytosol | 1.2.1.10 | SEEN550_RS06660 or SEEN550_RS10535 | -
Acetyl-CoA:carbon-dioxide ligase (ADP-forming) | Acetyl-CoA + Carboxybiotin-carboxyl-carrier protein → Holocarboxylase (biotin covalent bound to Lys residue of apoC) + Malonyl-CoA | cytosol | 6.4.1.2 | SEEN550_RS07180 and SEEN550_RS18805 | -
Pyruvate-flavodoxin oxidoreductase (EC 1.2.7.-) | Acetyl-CoA + CO2 + Reduced ferredoxin ⇌ CoA + Oxidized ferredoxin + H+ + Pyruvate | cytosol | 1.2.7.1 | SEEN550_RS11085 | -
pyruvate oxidase | H2O + Pyruvate + Ubiquinone-8 → Acetate + CO2 + Ubiquinol-8 | cytosol | 1.2.2.2 | SEEN550_RS15255 | -
acetate kinase | Acetate + ATP ⇌ Acetyl phosphate + ADP | cytosol | 2.7.2.1 | (SEEN550_RS02210 or WP_000095689.1 or SEEN550_RS07335) or (SEEN550_RS02210 or WP_001001860.1 or WP_000120647.1) | -
acylphosphatase (2) | Acetyl phosphate + H2O → Acetate + H+ + phosphate | cytosol | 3.6.1.7 | SEEN550_RS14455 | -
Pyrophosphate:acetate phosphotransferase | Acetate + Diphosphate → Acetyl phosphate + phosphate | cytosol | - | SEEN550_RS17195 or WP_000428751.1 or SEEN550_RS20785 or WP_000855337.1 | -
phosphotransacetylase | Acetyl-CoA + phosphate ⇌ Acetyl phosphate + CoA | cytosol | 2.3.1.8 | SEEN550_RS07330 or WP_000086692.1 | -
pyruvate decarboxylase | H+ + Pyruvate → Acetaldehyde + CO2 | cytosol | 4.1.1.1 | SEEN550_RS06965 or SEEN550_RS06965 | -
D-lactate dehydrogenase | D-lactate + Ubiquinone-8 → Pyruvate + Ubiquinol-8 | cytosol | 1.1.2.4 | SEEN550_RS11105 or WP_000095234.1 or SEEN550_RS08190 | -
L-Citramalyl-CoA hydro-lyase | (3S)-citramalyl-CoA(5-) ⇌ H2O + itaconyl-CoA(5-) | cytosol | - | SEEN550_RS24235 | -
aldehyde dehydrogenase (aminoacetaldehyde, nad[c]) | Aminoacetaldehyde + H2O + NAD+ ⇌ Glycine + 2 H+ + NADH | cytosol | 1.2.1.3 | WP_000183994.1 or WP_000153505.1 or SEEN550_RS03230 | -
(R)-Acetoin racemase | (R)-Acetoin ⇌ (S)-Acetoin | cytosol | - | SEEN550_RS00995 or WP_000816284.1 or SEEN550_RS22770 | -
(S)-alpha-hydroxyglutarate dehydrogenase | NAD+ + (S)-2-Hydroxyglutarate ⇌ 2-Oxoglutarate + H+ + NADH | cytosol | - | WP_001151627.1 | -
2-Oxogluterate synthase | CO2 + NADH + Succinyl-CoA → 2-Oxoglutarate + CoA + NAD+ | cytosol | 1.2.4.2, 1.8.1.4, 2.3.1.61 | (SEEN550_RS16135 or WP_001181504.1) or SEEN550_RS16130 or WP_000972963.1 | -
alcohol dehydrogenase (glycerol) | D-Glyceraldehyde + H+ + NADH ⇌ Glycerol + NAD+ | cytosol | 1.1.1.1 | SEEN550_RS11530 or SEEN550_RS10535 or SEEN550_RS20670 or WP_000864924.1 | -
2-Hydroxyethylenedicarboxylate hydro-lyase | enol-Oxaloacetate ⇌ Acetylenedicarboxylate + H2O | cytosol | - | WP_001173251.1 | -
Lactaldehyde Dehydrogenase | H2O + (S)-lactaldehyde + NAD+ → 2 H+ + L-lactate + NADH | cytosol | 1.2.1.22 | SEEN550_RS25010 or SEEN550_RS23160 | -
S lactate acetaldehyde lyase formate forming | L-lactate → Acetaldehyde + Formate | cytosol | - | SEEN550_RS20245 or WP_001127752.1 | -
L-Lactate dehydrogenase, irreversible | 2 Ferricytochrome c + L-lactate → 2 Ferrocytochrome C + 2 H+ + Pyruvate | cytosol | - | SEEN550_RS24935 | -
L-Lactate dehydrogenase (ubiquinone) | L-lactate + Ubiquinone-8 → Pyruvate + Ubiquinol-8 | cytosol | 1.1.2.3 | SEEN550_RS24935 | -
L-Lactate dehydrogenase (menaquinone) | L-lactate + Menaquinone 8 → Menaquinol 8 + Pyruvate | cytosol | 1.1.2.3 | SEEN550_RS24935 | -
Lactaldehyde reductase (glycolaldehyde) | glycolaldehyde + H+ + NADH ⇌ 1,2-Ethanediol + NAD+ | cytosol | - | WP_000013570.1 or SEEN550_RS04130 or WP_000009249.1 | -
Malic Enzyme (NADP) | L-malate + NADP+ → CO2 + NADPH + Pyruvate | cytosol | 1.1.1.40 | SEEN550_RS06620 or WP_000344299.1 | -
Methylglyoxal Synthase | Dihydroxyacetone phosphate → methylglyoxal + phosphate | cytosol | 4.2.3.3 | WP_000424187.1 or SEEN550_RS14490 | -
phosphoenolpyruvate carboxylase | CO2 + H2O + Phosphoenolpyruvate → H+ + Oxaloacetate + phosphate | cytosol | 4.1.1.31 | SEEN550_RS22575 or WP_001005548.1 | -

Genes: WP_000286124.1, SEEN550_RS24235, WP_000183994.1, WP_000153505.1, SEEN550_RS03230, SEEN550_RS06660, SEEN550_RS10535, SEEN550_RS07180, SEEN550_RS18805, WP_000168439.1, SEEN550_RS02210, WP_000095689.1, SEEN550_RS07335, WP_001001860.1, WP_000120647.1, WP_001173251.1, SEEN550_RS00995, WP_000816284.1, SEEN550_RS22770, SEEN550_RS14455, WP_001151627.1, SEEN550_RS16135, WP_001181504.1, SEEN550_RS16130, WP_000972963.1, SEEN550_RS11530, SEEN550_RS20670, WP_000864924.1, SEEN550_RS11105, SEEN550_RS08190, WP_000095234.1, SEEN550_RS18655, WP_001052773.1, SEEN550_RS20245, WP_001127752.1, SEEN550_RS25010, SEEN550_RS23160, WP_000013570.1, SEEN550_RS04130, WP_000009249.1, WP_001237787.1, SEEN550_RS12230, SEEN550_RS24935, SEEN550_RS06620, WP_000344299.1, WP_000424187.1, SEEN550_RS14490, SEEN550_RS15055, SEEN550_RS22600, SEEN550_RS15560, SEEN550_RS02215, SEEN550_RS15555, SEEN550_RS15070, SEEN550_RS22595, SEEN550_RS11085, SEEN550_RS15255, SEEN550_RS22575, WP_001005548.1, SEEN550_RS17195, WP_000428751.1, SEEN550_RS20785, WP_000855337.1, SEEN550_RS07330, WP_000086692.1, SEEN550_RS06965